Genome-scale metabolic model for hepatocytes, iHepatocytes2322 (SysBioChalmers/EnzymeConstrained_humanModels), a genome-scale metabolic model of Homo sapiens: subsystems with one or two reactions

Glutamate and glutamine metabolism
1. HMR_4285, EC 1.2.1.24, 1.2.1.16
   H2O_H2O + NAD+_C21H28N7O14P2 + succinate semialdehyde_C4H6O3 => H+_H + NADH_C21H29N7O14P2 + succinate_C4H6O4  (mitochondrion)
   Genes: (ALDH5A1) or (KIAA0319)

Nitrogen metabolism
1. HMR_5407, EC 4.2.1.1
   CO2_CO2 + H2O_H2O <=> carbonate_H2CO3  (compartment C_s)
   Genes: (CA12) or (CA2) or (CA9) or (CA14) or (CA6) or (CA1) or (NAE1) or (CA3) or (CA4) or (CA7) or (CA5B) or (CA5A) or (CA8) or (CA13)

Fatty acid desaturation (odd-chain)
1. Stearoyl Coenzyme A 9-Desaturase (HMR_2288), EC 1.14.19.1
   H+_H + heptadecanoyl-CoA_C38H68N7O17P3S + NADPH_C21H30N7O17P3 + O2_O2 => (10Z)-heptadecenoyl-CoA_C38H66N7O17P3S + 2 H2O_H2O + NADP+_C21H29N7O17P3  (cytosol)
   Genes: (SCD) or (SCD5)
2. Stearoyl Coenzyme A 9-Desaturase (HMR_2289), EC 1.14.19.1
   H+_H + heptadecanoyl-CoA_C38H68N7O17P3S + NADPH_C21H30N7O17P3 + O2_O2 => 9-heptadecenoyl-CoA_C38H66N7O17P3S + 2 H2O_H2O + NADP+_C21H29N7O17P3  (cytosol)
   Genes: (SCD) or (SCD5)

Beta oxidation of odd-chain fatty acids (peroxisomal)
1. HMR 3056 (HMR_3056)
   10 CoA_C21H36N7O16P3S + 10 H2O_H2O + 10 NAD+_C21H28N7O14P2 + 10 O2_O2 + tricosanoyl-CoA_C44H80N7O17P3S => 10 acetyl-CoA_C23H38N7O17P3S + 10 H+_H + 10 H2O2_H2O2 + 10 NADH_C21H29N7O14P2 + propanoyl-CoA_C24H40N7O17P3S  (compartment C_p)

Transport, Golgi to extracellular
1. HMR 7182 (HMR_7182)
   G00032_(Gal)1(GalNAc)1(GlcNAc)1(Ser/Thr)1 [Golgi apparatus] => G00032_(Gal)1(GalNAc)1(GlcNAc)1(Ser/Thr)1 [compartment C_s]
2. HMR 7330 (HMR_7330)
   G00022_(GlcNAc)7(Man)3(Asn)1 [Golgi apparatus] => G00022_(GlcNAc)7(Man)3(Asn)1 [compartment C_s]

Transport, Golgi to lysosome
1. HMR 7432 (HMR_7432)
   [protein]-L-serine_C3H5NO2 [Golgi apparatus] <=> [protein]-L-serine_C3H5NO2 [compartment C_l]